filtered-Reactions.tbl (DriesClose/Validation-PaRMMoSaHN): nicotine biosynthesis
Organism: an organism or community that the file does not name
5 reactions and 3 genes.

1. L-Aspartic acid:oxygen oxidoreductase (deaminating) (rxn00262_c0), EC 1.4.3.16
   H2O + O2 + L-Aspartate -> H2O2 + NH3 + Oxaloacetate  (cytosol)
   Genes: NOEMGP_18235 or NOEMGP_18240
   KEGG R00357; MetaNetX MNXR96088

2. L-aspartate:oxygen oxidoreductase (rxn00338_c0), EC 1.4.3.16
   O2 + L-Aspartate -> H+ + H2O2 + Iminoaspartate  (cytosol)
   Genes: NOEMGP_18235 or NOEMGP_18240
   KEGG R00481; MetaNetX MNXR96094

3. glycerone phosphate:iminosuccinate alkyltransferase (cyclizing) (rxn02988_c0), EC 2.5.1.72
   Iminoaspartate + Glycerone-phosphate -> 2 H2O + Phosphate + Quinolinate  (cytosol)
   Genes: NOEMGP_18230
   KEGG R04292; MetaNetX MNXR103400

4. Nicotinate-nucleotide:pyrophosphate phosphoribosyltransferase (carboxylating) (rxn02402_c0), EC 2.4.2.19
   H+ + PRPP + Quinolinate -> CO2 + PPi + Nicotinate ribonucleotide  (cytosol)
   Genes: NOEMGP_18235 or NOEMGP_18240
   KEGG R03348; MetaNetX MNXR101980

5. L-aspartate : fumarate oxidoreductase (deaminating) (rxn08168_c0), EC 1.4.3.16
   L-Aspartate + Fumarate -> H+ + Iminoaspartate + Succinate  (cytosol)
   Genes: NOEMGP_18235 or NOEMGP_18240